A KEGG organism pathway
Organism: Brevundimonas fontaquae (Prokaryotes > Bacteria > Alphaproteobacteria > Brevundimonas)
Projected from a reference pathway through KEGG orthologs, so not all of it need apply to this organism.
Only part of this genome's gene assignments is listed here. (part 4 of 4)

[Further reactions]
- CMP <=> Cytidine. dUTP + Cytidine <=> dUDP + CMP (R02372). Catalysed by uridine kinase: udk.
- D-Lysine <=> 6-Amino-2-oxohexanoate. D-Lysine + 2-Oxo acid <=> 6-Amino-2-oxohexanoate + D-Amino acid (R02851, EC 2.6.1.21). Catalysed by D-alanine transaminase: JX001_10780.
- L-Serine <=> 5,10-Methylenetetrahydromethanopterin. L-Serine + 5,6,7,8-Tetrahydromethanopterin <=> 5,10-Methylenetetrahydromethanopterin + Glycine + H2O (R09099, EC 2.1.2.1). Catalysed by glycine hydroxymethyltransferase: JX001_09985.
- Chitobiose <=> N-Acetyl-D-glucosamine. Chitobiose + H2O <=> 2 N-Acetyl-D-glucosamine (R00022, EC 3.2.1.52). Catalysed by beta-N-acetylhexosaminidase: nagZ (JX001_13860).
- alpha-D-Ribose 1-phosphate <=> D-Ribose 5-phosphate (R01057, EC 5.4.2.2). Catalysed by phosphomannomutase / phosphoglucomutase: JX001_02400.
- UMP <=> UTP. UTP + H2O <=> UMP + Diphosphate (R00662, EC 3.6.1.9, 3.6.1.-). Catalysed by nucleoside triphosphate diphosphatase: mazG; nucleoside triphosphate pyrophosphatase: maf.
- UMP <=> Uridine. UMP + H2O <=> Uridine + Orthophosphate (R00963, EC 3.1.3.5). Catalysed by 5'/3'-nucleotidase: surE.
- UMP <=> Uridine. UTP + Uridine <=> UDP + UMP (R00967). Catalysed by uridine kinase: udk.
- UMP <=> Uridine. GTP + Uridine <=> GDP + UMP (R00968, EC 2.7.1.48). Catalysed by uridine kinase: udk.
- UMP <=> Uridine. ITP + Uridine <=> IDP + UMP (R00970). Catalysed by uridine kinase: udk.
- UMP <=> Uridine. dGTP + Uridine <=> dGDP + UMP (R01880). Catalysed by uridine kinase: udk.
- UMP <=> Uridine. dTTP + Uridine <=> dTDP + UMP (R02097). Catalysed by uridine kinase: udk.
- UMP <=> Uridine. dCTP + Uridine <=> dCDP + UMP (R02327). Catalysed by uridine kinase: udk.
- UMP <=> Uridine. dUTP + Uridine <=> dUDP + UMP (R02332). Catalysed by uridine kinase: udk.
- Riboflavin <=> FMN. FMN + H2O <=> Riboflavin + Orthophosphate (R00548, EC 3.1.3.2). Catalysed by acid phosphatase (class A): JX001_03505.
- Thiamin diphosphate <=> Thiamin monophosphate. Thiamin diphosphate + H2O <=> Thiamin monophosphate + Orthophosphate (R00615, EC 3.6.1.-). Catalysed by ribosome biogenesis GTPase / thiamine phosphate phosphatase: rsgA.
- Thiamin diphosphate <=> Thiamin triphosphate. Thiamin diphosphate + ADP <=> Thiamin triphosphate + AMP (R11319, EC 2.7.4.3). Catalysed by adenylate kinase: JX001_08785.
- Menaquinone <=> Menaquinol. Menaquinone + H+ + NADH <=> Menaquinol + NAD+ (R02964, EC 1.6.5.2). Catalysed by NAD(P)H dehydrogenase (quinone): wrbA (JX001_10735).
- 2-Polyprenyl-6-methoxy-1,4-benzoquinone <=> 2-Polyprenyl-3-methyl-6-methoxy-1,4-benzoquinone. 2-Polyprenyl-6-methoxy-1,4-benzoquinone + S-Adenosyl-L-methionine <=> 2-Polyprenyl-3-methyl-6-methoxy-1,4-benzoquinone + S-Adenosyl-L-homocysteine (R08774). Catalysed by demethylmenaquinone methyltransferase / 2-methoxy-6-polyprenyl-1,4-benzoquinol methylase: JX001_01485.
- Links Ubiquinol and Ubiquinone. 2 Ubiquinol + Oxygen + 4 H+ <=> 2 Ubiquinone + 2 H2O + 4 H+ (R11325, EC 7.1.1.7). Catalysed by cytochrome bd ubiquinol oxidase subunit II: cydB (JX001_05005), cydB (JX001_07030).
- Links Ubiquinol and Ubiquinone. 2 Ubiquinol + Oxygen + 8 H+ <=> 2 Ubiquinone + 2 H2O + 8 H+ (R11335, EC 7.1.1.3). Catalysed by cytochrome o ubiquinol oxidase subunit II: cyoA (JX001_09365); cytochrome o ubiquinol oxidase subunit I: cyoB (JX001_09370).
- meso-2,6-Diaminoheptanedioate <=> UDP-N-acetylmuramoyl-L-alanyl-gamma-D-glutamyl-meso-2,6-diaminopimelate. ATP + UDP-N-acetylmuramoyl-L-alanyl-D-glutamate + meso-2,6-Diaminoheptanedioate <=> ADP + Orthophosphate + UDP-N-acetylmuramoyl-L-alanyl-gamma-D-glutamyl-meso-2,6-diaminopimelate (R02788, EC 6.3.2.13). Catalysed by UDP-N-acetylmuramoyl-L-alanyl-D-glutamate--2,6-diaminopimelate ligase: JX001_06545.
- UDP-N-acetylmuramoyl-L-alanyl-gamma-D-glutamyl-meso-2,6-diaminopimelate <=> UDP-N-acetylmuramoyl-L-alanyl-D-glutamyl-6-carboxy-L-lysyl-D-alanyl-D-alanine. ATP + UDP-N-acetylmuramoyl-L-alanyl-gamma-D-glutamyl-meso-2,6-diaminopimelate + D-Alanyl-D-alanine <=> ADP + Orthophosphate + UDP-N-acetylmuramoyl-L-alanyl-D-glutamyl-6-carboxy-L-lysyl-D-alanyl-D-alanine (R04617, EC 6.3.2.10). Catalysed by UDP-N-acetylmuramoyl-tripeptide--D-alanyl-D-alanine ligase: murF (JX001_06550).
- Undecaprenyl-diphospho-N-acetylmuramoyl-L-alanyl-D-glutamyl-meso-2,6-diaminopimeloyl-D-alanyl-D-alanine <=> Undecaprenyl-diphospho-N-acetylmuramoyl-(N-acetylglucosamine)-L-alanyl-D-glutamyl-meso-2,6-diaminopimeloyl-D-alanyl-D-alanine. Undecaprenyl-diphospho-N-acetylmuramoyl-L-alanyl-D-glutamyl-meso-2,6-diaminopimeloyl-D-alanyl-D-alanine + UDP-N-acetyl-alpha-D-glucosamine <=> Undecaprenyl-diphospho-N-acetylmuramoyl-(N-acetylglucosamine)-L-alanyl-D-glutamyl-meso-2,6-diaminopimeloyl-D-alanyl-D-alanine + UDP (R05032, EC 2.4.1.227). Catalysed by UDP-N-acetylglucosamine--N-acetylmuramyl-(pentapeptide) pyrophosphoryl-undecaprenol N-acetylglucosamine transferase: murG (JX001_06570).
- UDP-glucose <=> D-Glucose 1-phosphate. UDP-glucose + H2O <=> UMP + D-Glucose 1-phosphate (R00287, EC 3.6.1.9). Catalysed by nucleoside triphosphate diphosphatase: mazG.
- Sucrose <=> D-Glucose + D-Fructose. Sucrose + H2O <=> D-Fructose + D-Glucose (R00801, EC 3.2.1.20). Catalysed by alpha-glucosidase: JX001_14590, JX001_14600.
- alpha,alpha-Trehalose <=> D-Glucose. alpha,alpha-Trehalose + H2O <=> 2 D-Glucose (R00010, EC 3.2.1.28). Catalysed by alpha,alpha-trehalase: treF (JX001_02805).
- alpha,alpha'-Trehalose 6-phosphate <=> alpha,alpha-Trehalose. alpha,alpha'-Trehalose 6-phosphate + H2O <=> alpha,alpha-Trehalose + Orthophosphate (R02778, EC 3.1.3.12). Catalysed by trehalose 6-phosphate phosphatase: otsB (JX001_03900).
- UDP-glucose <=> Cellulose. UDP-glucose + Cellulose <=> UDP + Cellulose (R02889, EC 2.4.1.12). Catalysed by cellulose synthase (UDP-forming): bcsA (JX001_01120).
- Cellobiose <=> D-Glucose. Cellobiose + H2O <=> 2 D-Glucose (R00306, EC 3.2.1.21). Catalysed by beta-glucosidase: JX001_15495; beta-glucosidase: JX001_02780.
- Cellodextrin <=> Cellobiose. Cellodextrin + (n-2) H2O <=> (n-2) D-Glucose + Cellobiose (R02887, EC 3.2.1.21). Catalysed by beta-glucosidase: JX001_15495; beta-glucosidase: JX001_02780.
- beta-D-Glucoside <=> D-Glucose. beta-D-Glucoside + H2O <=> D-Glucose + ROH (R03527, EC 3.2.1.21). Catalysed by beta-glucosidase: JX001_15495; beta-glucosidase: JX001_02780.
- O-Succinyl-L-homoserine <=> 2-Oxobutanoate. O-Succinyl-L-homoserine + H2O <=> 2-Oxobutanoate + Succinate + Ammonia (R00999, EC 2.5.1.48). Catalysed by cystathionine gamma-synthase: metB.
- O-Succinyl-L-homoserine <=> L-Homocysteine. O-Succinyl-L-homoserine + Hydrogen sulfide <=> L-Homocysteine + Succinate (R01288, EC 2.5.1.48). Catalysed by cystathionine gamma-synthase: metB.
- 3-Hydroxyanthranilate <=> Cinnavalininate. 2 3-Hydroxyanthranilate + 4 Oxygen <=> Cinnavalininate + 2 Superoxide + 2 Hydrogen peroxide + 2 H+ (R02670, EC 1.11.1.21, 1.11.1.6). Catalysed by catalase: JX001_06635; catalase-peroxidase: katG.
- Nicotinate D-ribonucleotide <=> Nicotinate. Nicotinate D-ribonucleotide + Diphosphate + ADP + Orthophosphate <=> Nicotinate + 5-Phospho-alpha-D-ribose 1-diphosphate + ATP + H2O + H+ (R01724, EC 6.3.4.21). Catalysed by nicotinate phosphoribosyltransferase: pncB (JX001_12815).
- Nicotinate <=> Nicotinamide. Nicotinamide + H2O <=> Nicotinate + Ammonia (R01268, EC 3.5.1.19). Catalysed by nicotinamidase/pyrazinamidase: pncA (JX001_13765).
- Nicotinate D-ribonucleotide <=> Deamino-NAD+. Deamino-NAD+ + H2O <=> AMP + Nicotinate D-ribonucleotide (R03004, EC 3.6.1.22, 3.6.1.9). Catalysed by NAD+ diphosphatase: nudC (JX001_00265); nucleoside triphosphate diphosphatase: mazG.
- Nicotinate D-ribonucleotide <=> Nicotinate D-ribonucleoside. Nicotinate D-ribonucleotide + H2O <=> Nicotinate D-ribonucleoside + Orthophosphate (R03346, EC 3.1.3.5). Catalysed by 5'/3'-nucleotidase: surE.
- NAD+ <=> Nicotinamide. NAD+ + Histone N6-acetyl-L-lysine + H2O <=> Nicotinamide + Histone-L-lysine + O-Acetyl-ADP-ribose + H+ (R10633, EC 2.3.1.286). Catalysed by NAD-dependent protein deacetylase/lipoamidase: cobB (JX001_05850).
- NAD+ <=> Nicotinamide. NAD+ + Protein N6-acetyl-L-lysine + H2O <=> Nicotinamide + Protein lysine + O-Acetyl-ADP-ribose + H+ (R10634, EC 2.3.1.286). Catalysed by NAD-dependent protein deacetylase/lipoamidase: cobB.
- dGDP <=> dGTP. dGTP + Pyruvate <=> dGDP + Phosphoenolpyruvate (R01858, EC 2.7.1.40). Catalysed by pyruvate kinase: pyk.
- dGDP <=> dGMP. ATP + dGMP <=> ADP + dGDP (R02090, EC 2.7.4.8). Catalysed by guanylate kinase: gmk.
- L-Alanine <=> D-Alanine (R00401, EC 5.1.1.1). Catalysed by alanine racemase: alr (JX001_08530).
- D-Arginine <=> 5-Guanidino-2-oxopentanoate. D-Arginine + 2-Oxo acid <=> 5-Guanidino-2-oxopentanoate + D-Amino acid (R02924, EC 2.6.1.21). Catalysed by D-alanine transaminase: JX001_10780.
- Indole <=> L-Tryptophan. L-Serine + Indole <=> L-Tryptophan + H2O (R00674, EC 4.2.1.20). Catalysed by tryptophan synthase beta chain: trpB.
- Pyridoxal phosphate <=> Pyridoxamine phosphate. Pyridoxamine phosphate + H2O + Oxygen <=> Pyridoxal phosphate + Ammonia + Hydrogen peroxide (R00277, EC 1.4.3.5). Catalysed by pyridoxamine 5'-phosphate oxidase: pdxH.
- 2-Dehydro-3-deoxy-D-gluconate <=> (4S)-4,6-Dihydroxy-2,5-dioxohexanoate. 2-Dehydro-3-deoxy-D-gluconate + NAD+ <=> (4S)-4,6-Dihydroxy-2,5-dioxohexanoate + NADH + H+ (R01542, EC 1.1.1.127). Catalysed by 2-dehydro-3-deoxy-D-gluconate 5-dehydrogenase: kduD (JX001_08055), kduD (JX001_09220).
- O-Phospho-L-serine <=> L-Cysteine. O-Phospho-L-serine + Hydrogen sulfide <=> L-Cysteine + Orthophosphate (R07274, EC 2.5.1.47). Catalysed by cysteine synthase: JX001_06890.
- Tryptamine <=> Indole-3-acetaldehyde. Tryptamine + H2O + Oxygen <=> Indole-3-acetaldehyde + Ammonia + Hydrogen peroxide (R02173, EC 1.4.3.4). Catalysed by monoamine oxidase: JX001_00375.
- dTTP <=> dTMP. dTTP + H2O <=> dTMP + Diphosphate (R11323, EC 3.6.1.9, 3.6.1.-). Catalysed by nucleoside triphosphate diphosphatase: mazG; nucleoside triphosphate pyrophosphatase: maf.
- Thymidine <=> dTMP. dTMP + H2O <=> Thymidine + Orthophosphate (R01569, EC 3.1.3.5). Catalysed by 5'/3'-nucleotidase: surE.
- HCO3- <=> CO2. HCO3- + H+ <=> CO2 + H2O (R10092, EC 4.2.1.1). Catalysed by carbonic anhydrase: JX001_14470.
- Starch <=> alpha-D-Glucose. Starch + H2O <=> D-Glucose + Starch (R01790, EC 3.2.1.3). Catalysed by glucoamylase: JX001_14615.
- Maltose <=> D-Glucose. Maltose + H2O <=> 2 D-Glucose (R00028, EC 3.2.1.20). Catalysed by alpha-glucosidase: JX001_14590, JX001_14600.
- 4a-Hydroxytetrahydrobiopterin <=> Dihydrobiopterin. 4a-Hydroxytetrahydrobiopterin <=> Dihydrobiopterin + H2O (R04734, EC 4.2.1.96). Catalysed by 4a-hydroxytetrahydrobiopterin dehydratase: JX001_01495.
- Naringenin <=> Naringenin 7-O-beta-D-glucoside. Naringenin 7-O-beta-D-glucoside + H2O <=> Naringenin + beta-D-Glucose (R13081, EC 3.2.1.21). Catalysed by beta-glucosidase: JX001_15495; beta-glucosidase: JX001_02780.
- Tyramine <=> 4-Hydroxyphenylacetaldehyde. Tyramine + H2O + Oxygen <=> 4-Hydroxyphenylacetaldehyde + Ammonia + Hydrogen peroxide (R02382, EC 1.4.3.4). Catalysed by monoamine oxidase: JX001_00375.
- (S)-4-Hydroxymandelonitrile <=> Dhurrin. Dhurrin + H2O <=> (S)-4-Hydroxymandelonitrile + beta-D-Glucose (R10035, EC 3.2.1.21). Catalysed by beta-glucosidase: JX001_15495; beta-glucosidase: JX001_02780.
- S-Formylglutathione <=> Formate. S-Formylglutathione + H2O <=> Formate + Glutathione (R00527, EC 3.1.2.12). Catalysed by S-formylglutathione hydrolase: fghA (JX001_05880).
- Dopamine <=> 3,4-Dihydroxyphenylacetaldehyde. Dopamine + H2O + Oxygen <=> 3,4-Dihydroxyphenylacetaldehyde + Ammonia + Hydrogen peroxide (R04300, EC 1.4.3.4). Catalysed by monoamine oxidase: JX001_00375.
- 3-Methoxytyramine <=> 3-Methoxy-4-hydroxyphenylacetaldehyde. 3-Methoxytyramine + H2O + Oxygen <=> 3-Methoxy-4-hydroxyphenylacetaldehyde + Hydrogen peroxide + Ammonia (R04890, EC 1.4.3.4). Catalysed by monoamine oxidase: JX001_00375.
- Propanoate <=> Propanoyl-CoA. ATP + Propanoate + CoA <=> AMP + Diphosphate + Propanoyl-CoA (R00925, EC 6.2.1.1). Catalysed by acetyl-CoA synthetase: acs.
- N-Carbamoylputrescine <=> Putrescine. N-Carbamoylputrescine + H2O <=> Putrescine + CO2 + Ammonia (R01152, EC 3.5.1.53). Catalysed by N-carbamoylputrescine amidase: aguB (JX001_04695).
- L-Noradrenaline <=> 3,4-Dihydroxymandelaldehyde. L-Noradrenaline + H2O + Oxygen <=> 3,4-Dihydroxymandelaldehyde + Ammonia + Hydrogen peroxide (R02532, EC 1.4.3.4). Catalysed by monoamine oxidase: JX001_00375.
- 3,4-Dihydroxymandelaldehyde <=> L-Adrenaline. L-Adrenaline + H2O + Oxygen <=> 3,4-Dihydroxymandelaldehyde + Methylamine + Hydrogen peroxide (R02919, EC 1.4.3.4). Catalysed by monoamine oxidase: JX001_00375.
- L-Metanephrine <=> 3-Methoxy-4-hydroxyphenylglycolaldehyde. L-Metanephrine + H2O + Oxygen <=> 3-Methoxy-4-hydroxyphenylglycolaldehyde + Hydrogen peroxide + Methylamine (R04894, EC 1.4.3.4). Catalysed by monoamine oxidase: JX001_00375.
- 3,4-Dihydroxymandelaldehyde <=> 3,4-Dihydroxyphenylethyleneglycol. 3,4-Dihydroxyphenylethyleneglycol + NAD+ <=> 3,4-Dihydroxymandelaldehyde + NADH + H+ (R04880, EC 1.1.1.1). Catalysed by alcohol dehydrogenase, propanol-preferring: adhP.
- L-Normetanephrine <=> 3-Methoxy-4-hydroxyphenylglycolaldehyde. L-Normetanephrine + H2O + Oxygen <=> 3-Methoxy-4-hydroxyphenylglycolaldehyde + Ammonia + Hydrogen peroxide (R04893, EC 1.4.3.4). Catalysed by monoamine oxidase: JX001_00375.
- Creatinine <=> Creatine. Creatinine + H2O <=> Creatine (R01884, EC 3.5.2.10). Catalysed by creatinine amidohydrolase: JX001_00355.
- 3'-Phosphoadenylyl sulfate <=> Adenylyl sulfate. 3'-Phosphoadenylyl sulfate + H2O <=> Adenylyl sulfate + Orthophosphate (R00508, EC 3.1.3.7). Catalysed by 3'(2'), 5'-bisphosphate nucleotidase: cysQ (JX001_00125).
- UDP-L-arabinose <=> UDP-L-arabinofuranose (R09009, EC 5.4.99.9). Catalysed by UDP-galactopyranose mutase: glf.
- Raffinose <=> Sucrose. Raffinose + H2O <=> D-Galactose + Sucrose (R01103, EC 3.2.1.22). Catalysed by alpha-galactosidase: JX001_14355.
- Melibiose <=> D-Glucose. Melibiose + H2O <=> D-Galactose + D-Glucose (R01101, EC 3.2.1.22). Catalysed by alpha-galactosidase: JX001_14355.
- D-Gal alpha 1->6D-Gal alpha 1->6D-Glucose <=> D-Galactose. D-Gal alpha 1->6D-Gal alpha 1->6D-Glucose + H2O <=> D-Galactose + Melibiose (R05549, EC 3.2.1.22). Catalysed by alpha-galactosidase: JX001_14355.
- Raffinose <=> Stachyose. Stachyose + H2O <=> Raffinose + D-Galactose (R03634, EC 3.2.1.22). Catalysed by alpha-galactosidase: JX001_14355.
- sn-Glycerol 3-phosphate <=> Glycerol. ATP + Glycerol <=> ADP + sn-Glycerol 3-phosphate (R00847, EC 2.7.1.30). Catalysed by glycerol kinase: glpK (JX001_02215).
- sn-Glycerol 3-phosphate <=> 1-Acyl-sn-glycerol 3-phosphate. Acyl phosphate + sn-Glycerol 3-phosphate <=> 1-Acyl-sn-glycerol 3-phosphate + Orthophosphate (R12241, EC 2.3.1.275). Catalysed by acyl phosphate:glycerol-3-phosphate acyltransferase: plsY (JX001_09000).
- Lactosylceramide <=> Globotriaosylceramide. H2O + Globotriaosylceramide <=> D-Galactose + Lactosylceramide (R05961, EC 3.2.1.22). Catalysed by alpha-galactosidase: JX001_14355.
- 5-Dehydro-4-deoxy-D-glucuronate <=> (4S)-4,6-Dihydroxy-2,5-dioxohexanoate (R04383, EC 5.3.1.17). Catalysed by 4-deoxy-L-threo-5-hexosulose-uronate ketol-isomerase: kduI (JX001_09225).
- CDP-diacylglycerol <=> Phosphatidylglycerophosphate. CDP-diacylglycerol + sn-Glycerol 3-phosphate <=> CMP + Phosphatidylglycerophosphate (R01801, EC 2.7.8.5). Catalysed by CDP-diacylglycerol---glycerol-3-phosphate 3-phosphatidyltransferase: pgsA (JX001_14475).
- D-Glucose 6-phosphate <=> D-Glucose. ATP + D-Glucose <=> ADP + D-Glucose 6-phosphate (R00299, EC 2.7.1.2). Catalysed by glucokinase: glk.
- D-Glucose 6-phosphate <=> D-Fructose 6-phosphate (R00771, EC 5.3.1.9). Catalysed by glucose-6-phosphate isomerase: pgi.
- D-Ornithine <=> 5-Amino-2-oxopentanoic acid. D-Ornithine + 2-Oxo acid <=> 5-Amino-2-oxopentanoic acid + D-Amino acid (R02459, EC 2.6.1.21). Catalysed by D-alanine transaminase: JX001_10780.
- Glutathione disulfide <=> Glutathione. 2 Glutathione + NADP+ <=> Glutathione disulfide + NADPH + H+ (R00115, EC 1.8.1.7). Catalysed by glutathione reductase (NADPH): gor (JX001_11605).
- Glutathione disulfide <=> Glutathione. Hydrogen peroxide + 2 Glutathione <=> Glutathione disulfide + 2 H2O (R00274, EC 1.11.1.9). Catalysed by glutathione peroxidase: JX001_10660.
- Peptide <=> L-Proline. Peptide + H2O <=> L-Proline + Peptide (R00135, EC 3.4.11.5). Catalysed by proline iminopeptidase: pip (JX001_11720).
- 4-Hydroxy-2-oxoglutarate <=> Glyoxylate. 4-Hydroxy-2-oxoglutarate <=> Pyruvate + Glyoxylate (R00470, EC 4.1.3.42). Catalysed by 2-dehydro-3-deoxyphosphogluconate aldolase / (4S)-4-hydroxy-2-oxoglutarate aldolase: JX001_05475.
- L-Asparagine <=> L-Aspartate. L-Asparagine + H2O <=> L-Aspartate + Ammonia (R00485, EC 3.5.1.1). Catalysed by L-asparaginase / beta-aspartyl-peptidase: JX001_04610.
- L-Asparagine <=> L-Aspartate. ATP + L-Aspartate + L-Glutamine + H2O <=> AMP + Diphosphate + L-Asparagine + L-Glutamate (R00578, EC 6.3.5.4). Catalysed by asparagine synthase (glutamine-hydrolysing): JX001_10215.
- ITP <=> IMP. ITP + H2O <=> IMP + Diphosphate (R00720, EC 3.6.1.66). Catalysed by XTP/dITP diphosphohydrolase: rdgB; nucleoside triphosphate diphosphatase: mazG.
- ITP <=> IDP. ATP + IDP <=> ADP + ITP (R00722, EC 2.7.4.6). Catalysed by nucleoside-diphosphate kinase: ndk.
- Ethanol <=> Acetaldehyde. Ethanol + NAD+ <=> Acetaldehyde + NADH + H+ (R00754, EC 1.1.1.1). Catalysed by alcohol dehydrogenase, propanol-preferring: adhP.
- D-Xylonolactone <=> D-Xylonate. D-Xylonolactone + H2O <=> D-Xylonate (R02427, EC 3.1.1.110). Catalysed by xylono-1,5-lactonase: JX001_08130.
- Deoxycytidine <=> dCMP. dCMP + H2O <=> Deoxycytidine + Orthophosphate (R01664, EC 3.1.3.5). Catalysed by 5'/3'-nucleotidase: surE.
- Pyridoxal <=> Pyridoxamine. Pyridoxamine + H2O + Oxygen <=> Pyridoxal + Ammonia + Hydrogen peroxide (R01710, EC 1.4.3.5). Catalysed by pyridoxamine 5'-phosphate oxidase: pdxH.
- Pyridoxal <=> Pyridoxine. Pyridoxine + Oxygen <=> Pyridoxal + Hydrogen peroxide (R01711, EC 1.4.3.5). Catalysed by pyridoxamine 5'-phosphate oxidase: pdxH.
- O-Acetyl-L-homoserine <=> L-Homocysteine. O-Acetyl-L-homoserine + Thiosulfate + Thioredoxin + H+ <=> L-Homocysteine + Sulfite + Thioredoxin disulfide + Acetate (R02026). Catalysed by cystathionine gamma-synthase: metB.
- N-Methylhistamine <=> Methylimidazole acetaldehyde. N-Methylhistamine + H2O + Oxygen <=> Methylimidazole acetaldehyde + Ammonia + Hydrogen peroxide (R04674, EC 1.4.3.4). Catalysed by monoamine oxidase: JX001_00375.
- Nicotinamide-beta-riboside <=> Nicotinamide D-ribonucleotide. Nicotinamide D-ribonucleotide + H2O <=> Nicotinamide-beta-riboside + Orthophosphate (R02323, EC 3.1.3.5). Catalysed by 5'/3'-nucleotidase: surE.
- Nicotinamide D-ribonucleotide <=> NAD+. NAD+ + H2O <=> AMP + Nicotinamide D-ribonucleotide (R00103, EC 3.6.1.22, 3.6.1.9). Catalysed by NAD+ diphosphatase: nudC; nucleoside triphosphate diphosphatase: mazG.
- L-Rhamnonate <=> 2-Dehydro-3-deoxy-L-rhamnonate. L-Rhamnonate <=> 2-Dehydro-3-deoxy-L-rhamnonate + H2O (R03774, EC 4.2.1.90). Catalysed by L-rhamnonate dehydratase: rhmD (JX001_09270).
- Deoxyuridine <=> dUMP. dUMP + H2O <=> Deoxyuridine + Orthophosphate (R02102, EC 3.1.3.5). Catalysed by 5'/3'-nucleotidase: surE.
- beta-D-Fructose 6-phosphate <=> alpha-D-Glucose 6-phosphate. alpha-D-Glucose 6-phosphate <=> beta-D-Fructose 6-phosphate (R02740, EC 5.3.1.9). Catalysed by glucose-6-phosphate isomerase: pgi.
- (3R)-3-Hydroxyacyl-[acyl-carrier protein] <=> trans-2,3-Dehydroacyl-[acyl-carrier protein]. (3R)-3-Hydroxyacyl-[acyl-carrier protein] <=> trans-2,3-Dehydroacyl-[acyl-carrier protein] + H2O (R10208, EC 4.2.1.59). Catalysed by 3-hydroxyacyl-[acyl-carrier protein] dehydratase / trans-2-decenoyl-[acyl-carrier protein] isomerase: fabA; 3-hydroxyacyl-[acyl-carrier-protein] dehydratase: fabZ.
- UDP-N-acetylmuramoyl-L-alanine <=> UDP-N-acetylmuramoyl-L-alanyl-D-glutamate. ATP + UDP-N-acetylmuramoyl-L-alanine + D-Glutamate <=> ADP + Orthophosphate + UDP-N-acetylmuramoyl-L-alanyl-D-glutamate (R02783, EC 6.3.2.9). Catalysed by UDP-N-acetylmuramoylalanine--D-glutamate ligase: murD (JX001_06560).
- UDP-N-acetylmuramoyl-L-alanyl-gamma-D-glutamyl-L-lysine <=> UDPMurNAc(oyl-L-Ala-D-gamma-Glu-L-Lys-D-Ala-D-Ala). ATP + UDP-N-acetylmuramoyl-L-alanyl-gamma-D-glutamyl-L-lysine + D-Alanyl-D-alanine <=> ADP + Orthophosphate + UDPMurNAc(oyl-L-Ala-D-gamma-Glu-L-Lys-D-Ala-D-Ala) (R04573, EC 6.3.2.10). Catalysed by UDP-N-acetylmuramoyl-tripeptide--D-alanyl-D-alanine ligase: murF.
- MurAc(oyl-L-Ala-D-gamma-Glu-L-Lys-D-Ala-D-Ala)-diphospho-undecaprenol <=> Undecaprenyl-diphospho-N-acetylmuramoyl-(N-acetylglucosamine)-L-alanyl-gamma-D-glutamyl-L-lysyl-D-alanyl-D-alanine. MurAc(oyl-L-Ala-D-gamma-Glu-L-Lys-D-Ala-D-Ala)-diphospho-undecaprenol + UDP-N-acetyl-alpha-D-glucosamine <=> Undecaprenyl-diphospho-N-acetylmuramoyl-(N-acetylglucosamine)-L-alanyl-gamma-D-glutamyl-L-lysyl-D-alanyl-D-alanine + UDP (R05662, EC 2.4.1.227). Catalysed by UDP-N-acetylglucosamine--N-acetylmuramyl-(pentapeptide) pyrophosphoryl-undecaprenol N-acetylglucosamine transferase: murG.
- XTP <=> Xanthosine 5'-phosphate. XTP + H2O <=> Xanthosine 5'-phosphate + Diphosphate (R02720, EC 3.6.1.66). Catalysed by XTP/dITP diphosphohydrolase: rdgB.
- 5-Hydroxyindoleacetaldehyde <=> Serotonin. Serotonin + H2O + Oxygen <=> 5-Hydroxyindoleacetaldehyde + Ammonia + Hydrogen peroxide (R02908, EC 1.4.3.4). Catalysed by monoamine oxidase: JX001_00375.
- Leukotriene B4 <=> Leukotriene A4. Leukotriene A4 + H2O <=> Leukotriene B4 (R03057, EC 3.3.2.6). Catalysed by leukotriene-A4 hydrolase: JX001_00805.
- O-Acetyl-L-homoserine <=> L-Cystathionine. O-Acetyl-L-homoserine + L-Cysteine <=> L-Cystathionine + Acetate (R03217, EC 2.5.1.48). Catalysed by cystathionine gamma-synthase: metB.
- 3'-AMP <=> Adenosine. 3'-AMP + H2O <=> Adenosine + Orthophosphate (R01562, EC 3.1.3.6). Catalysed by 5'/3'-nucleotidase: surE.
- 3'-UMP <=> Uridine. 3'-UMP + H2O <=> Uridine + Orthophosphate (R01877, EC 3.1.3.6). Catalysed by 5'/3'-nucleotidase: surE.
- Carbamate <=> Carbamoyl phosphate. ATP + Carbamate <=> ADP + Carbamoyl phosphate (R01395, EC 6.3.5.5). Catalysed by carbamoyl-phosphate synthase large subunit: carB; carbamoyl-phosphate synthase small subunit: carA.
- Aminoacetone <=> Methylglyoxal. Aminoacetone + H2O + Oxygen <=> Methylglyoxal + Ammonia + Hydrogen peroxide (R02529, EC 1.4.3.4). Catalysed by monoamine oxidase: JX001_00375.
- Phylloquinone <=> Phylloquinol. Phylloquinone + NADH + H+ <=> Phylloquinol + NAD+ (R03816, EC 1.6.5.2). Catalysed by NAD(P)H dehydrogenase (quinone): wrbA.
- Glutaminyl-tRNA <=> L-Glutamyl-tRNA(Gln). Glutaminyl-tRNA + L-Glutamate + Orthophosphate + ADP <=> L-Glutamyl-tRNA(Gln) + L-Glutamine + ATP + H2O (R03905, EC 6.3.5.7). Catalysed by aspartyl-tRNA(Asn)/glutamyl-tRNA(Gln) amidotransferase subunit A: gatA (JX001_09045); aspartyl-tRNA(Asn)/glutamyl-tRNA(Gln) amidotransferase subunit B: gatB (JX001_09055); aspartyl-tRNA(Asn)/glutamyl-tRNA(Gln) amidotransferase subunit C: gatC (JX001_09040).
- 3'-CMP <=> Cytidine. 3'-CMP + H2O <=> Cytidine + Orthophosphate (R02370, EC 3.1.3.6). Catalysed by 5'/3'-nucleotidase: surE.
- alpha-D-Galactosyl-(1->4)-beta-D-galactosyl-(1->4)-beta-D-glucosyl-(1<->1)-ceramide <=> Lactosylceramide. alpha-D-Galactosyl-(1->4)-beta-D-galactosyl-(1->4)-beta-D-glucosyl-(1<->1)-ceramide + H2O <=> D-Galactose + Lactosylceramide (R03618, EC 3.2.1.22). Catalysed by alpha-galactosidase: JX001_14355.
- 5-Hydroxykynurenamine <=> 4,6-Dihydroxyquinoline. 5-Hydroxykynurenamine + H2O + Oxygen <=> 4,6-Dihydroxyquinoline + Ammonia + Hydrogen peroxide + H2O (R04908, EC 1.4.3.4). Catalysed by monoamine oxidase: JX001_00375.
- Se-Methyl-L-selenocysteine <=> Methaneselenol. Se-Methyl-L-selenocysteine + H2O <=> Pyruvate + Ammonia + Methaneselenol (R09366, EC 4.4.1.1). Catalysed by cystathionine gamma-lyase: JX001_12765.
- L-Selenocysteine <=> L-Selenocystathionine. O-Phosphorylhomoserine + L-Selenocysteine <=> L-Selenocystathionine + Orthophosphate (R04944, EC 2.5.1.48). Catalysed by cystathionine gamma-synthase: metB.
- L-Selenocystathionine <=> Selenohomocysteine. L-Selenocystathionine + H2O <=> Selenohomocysteine + Ammonia + Pyruvate (R04941, EC 4.4.1.13). Catalysed by cysteine-S-conjugate beta-lyase: metC.
- L-Selenomethionine <=> Methaneselenol. L-Selenomethionine + H2O <=> Methaneselenol + Ammonia + 2-Oxobutanoate (R04770, EC 4.4.1.1). Catalysed by cystathionine gamma-lyase: JX001_12765.
- L-Selenocysteine <=> L-Selenocystathionine. O-Succinyl-L-homoserine + L-Selenocysteine <=> L-Selenocystathionine + Succinate (R04946, EC 2.5.1.48). Catalysed by cystathionine gamma-synthase: metB.
- Guanosine 3'-phosphate <=> Guanosine. Guanosine 3'-phosphate + H2O <=> Guanosine + Orthophosphate (R02148, EC 3.1.3.6). Catalysed by 5'/3'-nucleotidase: surE.
- trans-3-Chloroallyl aldehyde <=> trans-3-Chloro-2-propene-1-ol. trans-3-Chloro-2-propene-1-ol + NAD+ <=> trans-3-Chloroallyl aldehyde + NADH + H+ (R05233, EC 1.1.1.1). Catalysed by alcohol dehydrogenase, propanol-preferring: adhP.
- cis-3-Chloroallyl aldehyde <=> cis-3-Chloro-2-propene-1-ol. cis-3-Chloro-2-propene-1-ol + NAD+ <=> cis-3-Chloroallyl aldehyde + NADH + H+ (R05234, EC 1.1.1.1). Catalysed by alcohol dehydrogenase, propanol-preferring: adhP.
- L-Allothreonine <=> Glycine. L-Allothreonine <=> Glycine + Acetaldehyde (R06171, EC 4.1.2.48). Catalysed by threonine aldolase: JX001_08900.
- Linamarin <=> Acetone cyanohydrin. Linamarin + H2O <=> Acetone cyanohydrin + beta-D-Glucose (R10040, EC 3.2.1.21). Catalysed by beta-glucosidase: JX001_15495; beta-glucosidase: JX001_02780.
- (S)-2-Aminobutanoate <=> gamma-L-Glutamyl-L-2-aminobutyrate. ATP + L-Glutamate + (S)-2-Aminobutanoate <=> ADP + Orthophosphate + gamma-L-Glutamyl-L-2-aminobutyrate (R10993, EC 6.3.2.2). Catalysed by glutamate---cysteine ligase: JX001_15130.
- gamma-L-Glutamyl-L-2-aminobutyrate <=> Ophthalmate. ATP + gamma-L-Glutamyl-L-2-aminobutyrate + Glycine <=> ADP + Orthophosphate + Ophthalmate (R10994, EC 6.3.2.3). Catalysed by glutathione synthase: gshB.
- Acyl-[acyl-carrier protein] <=> Acyl phosphate. Acyl-[acyl-carrier protein] + Orthophosphate <=> Acyl phosphate + Acyl-carrier protein (R12240, EC 2.3.1.274). Catalysed by phosphate acyltransferase: plsX (JX001_10050).
- Daidzin <=> Daidzein. Daidzin + H2O <=> Daidzein + beta-D-Glucose (R13051, EC 3.2.1.21). Catalysed by beta-glucosidase: JX001_15495; beta-glucosidase: JX001_02780.
- Acyl-[acyl-carrier protein] + Malonyl-[acyl-carrier protein] <=> 3-Oxoacyl-[acyl-carrier protein] + CO2 + Acyl-carrier protein (R02768, EC 2.3.1.179, 2.3.1.41). Catalysed by 3-oxoacyl-[acyl-carrier-protein] synthase I: fabB; 3-oxoacyl-[acyl-carrier-protein] synthase II: fabF.

[Other genes on the map]
- JX001_04990: cbb3-type cytochrome c oxidase subunit I [K00404; EC 7.1.1.9]
- petA (JX001_07130): ubiquinol-cytochrome c reductase iron-sulfur subunit [K00411; EC 7.1.1.8]
- JX001_07140: cytochrome c1 [K00413]
- cydX (JX001_07035): cytochrome bd-I ubiquinol oxidase subunit X [K00424; EC 7.1.1.7]
- JX001_13825: F0F1 ATP synthase subunit C [K02110]
- atpD (JX001_03580): F-type H+/Na+-transporting ATPase subunit beta [K02112; EC 7.1.2.2, 7.2.2.1]
- ctaD (JX001_15350): cytochrome c oxidase subunit I [K02274; EC 7.1.1.9]
- coxB (JX001_08155): cytochrome c oxidase subunit II [K02275; EC 7.1.1.9]
- coxB (JX001_15355): cytochrome c oxidase subunit II [K02275; EC 7.1.1.9]
- cyoC (JX001_09375): cytochrome o ubiquinol oxidase subunit III [K02299]
- cyoD (JX001_09380): cytochrome o ubiquinol oxidase subunit IV [K02300]
- mtgA (JX001_02255): peptidoglycan glycosyltransferase [K03814; EC 2.4.99.28]
- JX001_09425: penicillin-binding protein 1A [K05366; EC 2.4.99.28, 3.4.16.4]
- mrdA (JX001_10935): penicillin-binding protein 2 [K05515; EC 3.4.16.4]
- JX001_00255: cytochrome c family protein [K08738]
- JX001_12415: cytochrome c family protein [K08738]
- JX001_08160: cbb3-type cytochrome c oxidase subunit I [K15408; EC 7.1.1.9]

Name of this pathway: Metabolic pathways - Brevundimonas fontaquae
KEGG pathway bfq01100

[Modules complete in this genome]
- Cysteine biosynthesis, serine => cysteine (M00021)
- Shikimate pathway, phosphoenolpyruvate + erythrose-4P => chorismate (M00022)
- Tryptophan biosynthesis, chorismate => tryptophan (M00023)
- Histidine biosynthesis, PRPP => histidine (M00026)
- Ornithine biosynthesis, glutamate => ornithine (M00028)
- De novo purine biosynthesis, PRPP + glutamine => IMP (M00048)
- Adenine ribonucleotide biosynthesis, IMP => ADP,ATP (M00049)
- Guanine ribonucleotide biosynthesis, IMP => GDP,GTP (M00050)
- Leucine degradation, leucine => acetoacetate + acetyl-CoA (M00036)
- Histidine degradation, histidine => N-formiminoglutamate => glutamate (M00045)
- NADH:quinone oxidoreductase, prokaryotes (M00144)
- Succinate dehydrogenase, prokaryotes (M00149)
- Citrate cycle, first carbon oxidation, oxaloacetate => 2-oxoglutarate (M00010)
- Citrate cycle, second carbon oxidation, 2-oxoglutarate => oxaloacetate (M00011)
- Glyoxylate cycle (M00012)
- Glycolysis, core module involving three-carbon compounds (M00002)
- Gluconeogenesis, oxaloacetate => fructose-6P (M00003)
- Glutathione biosynthesis, glutamate => glutathione (M00118)
- Pentose phosphate pathway, non-oxidative phase, fructose-6P => ribose-5P (M00007)
- Entner-Doudoroff pathway, glucose-6P => glyceraldehyde-3P + pyruvate (M00008)
- Lysine biosynthesis, succinyl-DAP pathway, aspartate => lysine (M00016)
- Coenzyme A biosynthesis, pantothenate => CoA (M00120)
- C5 isoprenoid biosynthesis, non-mevalonate pathway (M00096)
- Propanoyl-CoA metabolism, propanoyl-CoA => succinyl-CoA (M00741)
- Assimilatory sulfate reduction, sulfate => H2S (M00176)
- Cytochrome bc1 complex respiratory unit (M00151)
- Cytochrome c oxidase, prokaryotes (M00155)
- UDP-Glc biosynthesis, Glc => UDP-Glc (M00549)
- Glycine cleavage system (M00621)
- Cytochrome o ubiquinol oxidase (M00417)
- F-type ATPase, prokaryotes and chloroplasts (M00157)
- Leucine biosynthesis, 2-oxoisovalerate => 2-oxoisocaproate (M00432)
- Fatty acid biosynthesis, elongation (M00083)
- CAM (Crassulacean acid metabolism), dark (M00168)
- beta-Oxidation (M00087)
- Lipoic acid biosynthesis, plants and bacteria, octanoyl-ACP => dihydrolipoyl-E2/H (M00881)
- Pyrimidine deoxyribonucleotide biosynthesis, UDP => dTTP (M00938)
- UDP-GlcNAc biosynthesis, prokaryotes, Fru-6P => UDP-GlcNAc (M00909)
- UDP-MurNAc biosynthesis, Fru-6P => UDP-MurNAc (M00995)
- PreQ1 biosynthesis, GTP => 7-Aminomethyl-7-deazaguanine (M00988)
- UDP-Galf biosynthesis, UDP-Glc => UDP-Galf (M01004)
- Zeaxanthin biosynthesis, lycopene => beta-carotene => zeaxanthin (M01045)
- GDP-D-Rha biosynthesis, GDP-Man => GDP-D-Rha (M01018)
